A KEGG organism pathway
Organism: Rhizobium sp. SRDI969 (Prokaryotes > Bacteria > Alphaproteobacteria > Rhizobium)
Projected from a reference pathway through KEGG orthologs, so not all of it need apply to this organism.
Only part of this genome's gene assignments is listed here.

Reactions:
  Enzyme N6-(dihydrolipoyl)lysine => Enzyme N6-(lipoyl)lysine. Enzyme N6-(dihydrolipoyl)lysine + NAD+ <=> Enzyme N6-(lipoyl)lysine + NADH + H+ (R07618, EC 1.8.1.4). Catalysed by dihydrolipoyl dehydrogenase: lpdA (N2A41_09240), lpdA (N2A41_20885), lpdA (N2A41_32130).
  (R)-Methylmalonyl-CoA <=> Succinyl-CoA (R00833, EC 5.4.99.2). Catalysed by methylmalonyl-CoA mutase: scpA (N2A41_28135).
  (S)-3-Hydroxyisobutyrate <=> (S)-Methylmalonate semialdehyde. (S)-3-Hydroxyisobutyrate + NAD+ <=> (S)-Methylmalonate semialdehyde + NADH + H+ (R05066, EC 1.1.1.31). Catalysed by 3-hydroxyisobutyrate dehydrogenase: mmsB (N2A41_30825).
  (S)-Methylmalonate semialdehyde => Methylmalonate. (S)-Methylmalonate semialdehyde + NAD+ + H2O <=> Methylmalonate + NADH + H+ (R03869, EC 1.2.1.3). Catalysed by aldehyde dehydrogenase (NAD+): N2A41_26375.
  L-3-Aminoisobutanoate <=> (S)-Methylmalonate semialdehyde. L-Alanine + (S)-Methylmalonate semialdehyde <=> Pyruvate + L-3-Aminoisobutanoate (R04187, EC 2.6.1.18). Catalysed by beta-alanine--pyruvate transaminase: N2A41_15470, N2A41_24655.

The pathway described above: Valine, leucine and isoleucine degradation - Rhizobium sp. SRDI969
KEGG pathway rhis00280
Class: Metabolism > Amino acid metabolism
